Cardiolipin Biosynthesis CL(18:1(9Z)/22:5(7Z,10Z,13Z,16Z,19Z)/14:0/14:0) (SMP0216074, PW217767)

Organism: Homo sapiens
Category: Metabolite Pathway / Metabolic

Description
Cardiolipin (CL) is an important component of the inner mitochondrial membrane where it constitutes about 20% of the total lipid composition. It is essential for the optimal function of numerous enzymes that are involved in mitochondrial energy metabolism (Wikipedia). Cardiolipin biosynthesis occurs mainly in the mitochondria, but there also exists an alternative synthesis route for CDP-diacylglycerol that takes place in the endoplasmic reticulum. This second route may supplement this pathway. All membrane-localized enzymes are coloured dark green in the image. First, dihydroxyacetone phosphate (or glycerone phosphate) from glycolysis is used by the cytosolic enzyme glycerol-3-phosphate dehydrogenase [NAD(+)] to synthesize sn-glycerol 3-phosphate. Second, the mitochondrial outer membrane enzyme glycerol-3-phosphate acyltransferase esterifies an acyl-group to the sn-1 position of sn-glycerol 3-phosphate to form 1-acyl-sn-glycerol 3-phosphate (lysophosphatidic acid or LPA). Third, the enzyme 1-acyl-sn-glycerol-3-phosphate acyltransferase converts LPA into phosphatidic acid (PA or 1,2-diacyl-sn-glycerol 3-phosphate) by esterifying an acyl-group to the sn-2 position of the glycerol backbone. PA is then transferred to the inner mitochondrial membrane to continue cardiolipin synthesis. Fourth, magnesium-dependent phosphatidate cytidylyltransferase catalyzes the conversion of PA into CDP-diacylglycerol. Fifth, CDP-diacylglycerol--glycerol-3-phosphate 3-phosphatidyltransferase synthesizes phosphatidylglycerophosphate (PGP). Sixth, phosphatidylglycerophosphatase and protein-tyrosine phosphatase dephosphorylates PGP to form phosphatidylglycerol (PG). Last, cardiolipin synthase catalyzes the synthesis of cardiolipin by transferring a phosphatidyl group from a second CDP-diacylglycerol to PG. It requires a divalent metal cation cofactor.

Proteins
Glycerol-3-phosphate dehydrogenase [NAD(+)], cytoplasmic (GPD1, P21695); 1-Acyl-sn-glycerol-3-phosphate acyltransferase epsilon (AGPAT5, Q9NUQ2); Phosphatidate cytidylyltransferase 2 (CDS2, O95674); CDP-diacylglycerol--glycerol-3-phosphate 3-phosphatidyltransferase, mitochondrial (PGS1, Q32NB8); Phosphatidylglycerophosphatase and protein-tyrosine phosphatase 1 (PTPMT1, Q8WUK0); Cardiolipin synthase (CRLS1, Q9UJA2); Glycerol-3-phosphate acyltransferase

Genes in the diagram
GPAM

Metabolites
CDP-DG(14:0/14:0); CDP-DG(18:1(9Z)/22:5(7Z,10Z,13Z,16Z,19Z)); Clupanodonoyl-CoA; Coenzyme A; Cytidine monophosphate; Cytidine triphosphate; Dihydroxyacetone phosphate; Glycerol 3-phosphate; Hydrogen Ion; LysoPA(18:1(9Z)/0:0); NAD; NADH; Oleoyl-CoA; PA(18:1(9Z)/22:5(7Z,10Z,13Z,16Z,19Z)); PG(16:0/16:0); PGP(18:1(9Z)/22:5(7Z,10Z,13Z,16Z,19Z)); Phosphate; Pyrophosphate; Water

Reactions among these elements
1. Dihydroxyacetone phosphate + NADH => Glycerol 3-phosphate + NAD; catalysed by Glycerol-3-phosphate dehydrogenase [NAD(+)], cytoplasmic (GPD1)
2. Oleoyl-CoA + Glycerol 3-phosphate => Coenzyme A + LysoPA(18:1(9Z)/0:0); catalysed by Glycerol-3-phosphate acyltransferase (GPAM), glycerol-3-phosphate acyltransferase
3. LysoPA(18:1(9Z)/0:0) + Clupanodonoyl-CoA => PA(18:1(9Z)/22:5(7Z,10Z,13Z,16Z,19Z)) + Coenzyme A; catalysed by 1-Acyl-sn-glycerol-3-phosphate acyltransferase epsilon (AGPAT5)
4. Cytidine triphosphate + PA(18:1(9Z)/22:5(7Z,10Z,13Z,16Z,19Z)) => Pyrophosphate + CDP-DG(18:1(9Z)/22:5(7Z,10Z,13Z,16Z,19Z)); catalysed by Phosphatidate cytidylyltransferase 2 (CDS2)
5. CDP-DG(18:1(9Z)/22:5(7Z,10Z,13Z,16Z,19Z)) + Glycerol 3-phosphate => PGP(18:1(9Z)/22:5(7Z,10Z,13Z,16Z,19Z)) + Cytidine monophosphate; catalysed by CDP-diacylglycerol--glycerol-3-phosphate 3-phosphatidyltransferase, mitochondrial (PGS1)

References
PMID 16678169, PMID 21173190, PMID 22409430, PMID 18238778, PMID 24549054, PMID 7772607, PMID 14702039, PMID 17974005